One subsystem of GCA_042849935.1 (dienerlab/2026_strain_course), a genome-scale metabolic model of an organism or community that the file does not name: 6 reactions and 2 genes.

1. 4-Coumarate:CoA ligase (AMP-forming), EC 6.2.1.12
   ATP + CoA + 4-Coumarate -> PPi + H+ + AMP + 4-Coumaroyl-CoA  (cytosol)
   Genes: BAABZL010000001_1_2132

2. Caffeate:CoA ligase (AMP-forming), EC 6.2.1.12
   ATP + CoA + Caffeate -> PPi + H+ + AMP + Caffeoyl-CoA  (cytosol)
   Genes: BAABZL010000001_1_2132

3. Ferulate:CoA ligase (AMP-forming), EC 6.2.1.34
   ATP + CoA + Ferulate -> PPi + H+ + AMP + Feruloyl-CoA  (cytosol)
   Genes: BAABZL010000001_1_2132 or BAABZL010000001_1_4392

4. Sinapate:CoA ligase (AMP-forming), EC 6.2.1.12
   ATP + CoA + Sinapate -> PPi + H+ + AMP + Sinapoyl-CoA  (cytosol)
   Genes: BAABZL010000001_1_2132

5. trans-Cinnamate:CoA ligase (AMP-forming), EC 6.2.1.12
   ATP + CoA + (E)-Cinnamate -> PPi + H+ + AMP + Cinnamoyl-CoA  (cytosol)
   Genes: BAABZL010000001_1_2132

6. 4-coumarate:CoA ligase (AMP-forming), EC 6.2.1.12
   ATP + CoA + 5-Hydroxyferulate -> PPi + AMP + 5-Hydroxyferuloyl-CoA  (cytosol)
   Genes: BAABZL010000001_1_2132

Subsystem: coumarins biosynthesis (engineered)